# Cardiolipin Biosynthesis CL(8:0/10:0/11:0/i-17:0) (SMP0226174)

Organism: Homo sapiens
Category: Metabolite Pathway / Metabolic

## Summary
Cardiolipin (CL) is an important component of the inner mitochondrial membrane where it constitutes about 20% of the total lipid composition. It is essential for the optimal function of numerous enzymes that are involved in mitochondrial energy metabolism (Wikipedia). Cardiolipin biosynthesis occurs mainly in the mitochondria, but there also exists an alternative synthesis route for CDP-diacylglycerol that takes place in the endoplasmic reticulum. This second route may supplement this pathway. All membrane-localized enzymes are coloured dark green in the image. First, dihydroxyacetone phosphate (or glycerone phosphate) from glycolysis is used by the cytosolic enzyme glycerol-3-phosphate dehydrogenase [NAD(+)] to synthesize sn-glycerol 3-phosphate. Second, the mitochondrial outer membrane enzyme glycerol-3-phosphate acyltransferase esterifies an acyl-group to the sn-1 position of sn-glycerol 3-phosphate to form 1-acyl-sn-glycerol 3-phosphate (lysophosphatidic acid or LPA). Third, the enzyme 1-acyl-sn-glycerol-3-phosphate acyltransferase converts LPA into phosphatidic acid (PA or 1,2-diacyl-sn-glycerol 3-phosphate) by esterifying an acyl-group to the sn-2 position of the glycerol backbone. PA is then transferred to the inner mitochondrial membrane to continue cardiolipin synthesis. Fourth, magnesium-dependent phosphatidate cytidylyltransferase catalyzes the conversion of PA into CDP-diacylglycerol. Fifth, CDP-diacylglycerol--glycerol-3-phosphate 3-phosphatidyltransferase synthesizes phosphatidylglycerophosphate (PGP). Sixth, phosphatidylglycerophosphatase and protein-tyrosine phosphatase dephosphorylates PGP to form phosphatidylglycerol (PG). Last, cardiolipin synthase catalyzes the synthesis of cardiolipin by transferring a phosphatidyl group from a second CDP-diacylglycerol to PG. It requires a divalent metal cation cofactor.

## Reactions among these elements
1. Dihydroxyacetone phosphate + NADH => Glycerol 3-phosphate + NAD; catalyst: Glycerol-3-phosphate dehydrogenase [NAD(+)], cytoplasmic (GPD1)
2. Octanoyl-CoA + Glycerol 3-phosphate => Coenzyme A + LysoPA(8:0/0:0); catalyst: Glycerol-3-phosphate acyltransferase (GPAM)

## Proteins
Glycerol-3-phosphate dehydrogenase [NAD(+)], cytoplasmic (GPD1, P21695); 1-Acyl-sn-glycerol-3-phosphate acyltransferase epsilon (AGPAT5, Q9NUQ2); Phosphatidate cytidylyltransferase 2 (CDS2, O95674); CDP-diacylglycerol--glycerol-3-phosphate 3-phosphatidyltransferase, mitochondrial (PGS1, Q32NB8); Phosphatidylglycerophosphatase and protein-tyrosine phosphatase 1 (PTPMT1, Q8WUK0); Cardiolipin synthase (CRLS1, Q9UJA2); Glycerol-3-phosphate acyltransferase

## Genes in the diagram
GPAM

## Metabolites
Coenzyme A; Cytidine monophosphate; Cytidine triphosphate; Decanoyl-CoA; Dihydroxyacetone phosphate; Glycerol 3-phosphate; Hydrogen Ion; LysoPA(8:0/0:0); NAD; NADH; Octanoyl-CoA; PA(8:0/10:0); PG(16:0/16:0); Phosphate; Pyrophosphate; Water

## References
PMID 16678169, PMID 21173190, PMID 22409430, PMID 18238778, PMID 16460752, PMID 24549054, PMID 7772607, PMID 14702039, PMID 17974005